Cardiolipin Biosynthesis CL(11:0/12:0/a-15:0/17:0) (PW184938)

Organism: Homo sapiens
Category: Metabolic

Description
Cardiolipin (CL) is an important component of the inner mitochondrial membrane where it constitutes about 20% of the total lipid composition. It is essential for the optimal function of numerous enzymes that are involved in mitochondrial energy metabolism (Wikipedia). Cardiolipin biosynthesis occurs mainly in the mitochondria, but there also exists an alternative synthesis route for CDP-diacylglycerol that takes place in the endoplasmic reticulum. This second route may supplement this pathway. All membrane-localized enzymes are coloured dark green in the image. First, dihydroxyacetone phosphate (or glycerone phosphate) from glycolysis is used by the cytosolic enzyme glycerol-3-phosphate dehydrogenase [NAD(+)] to synthesize sn-glycerol 3-phosphate. Second, the mitochondrial outer membrane enzyme glycerol-3-phosphate acyltransferase esterifies an acyl-group to the sn-1 position of sn-glycerol 3-phosphate to form 1-acyl-sn-glycerol 3-phosphate (lysophosphatidic acid or LPA). Third, the enzyme 1-acyl-sn-glycerol-3-phosphate acyltransferase converts LPA into phosphatidic acid (PA or 1,2-diacyl-sn-glycerol 3-phosphate) by esterifying an acyl-group to the sn-2 position of the glycerol backbone. PA is then transferred to the inner mitochondrial membrane to continue cardiolipin synthesis. Fourth, magnesium-dependent phosphatidate cytidylyltransferase catalyzes the conversion of PA into CDP-diacylglycerol. Fifth, CDP-diacylglycerol--glycerol-3-phosphate 3-phosphatidyltransferase synthesizes phosphatidylglycerophosphate (PGP). Sixth, phosphatidylglycerophosphatase and protein-tyrosine phosphatase dephosphorylates PGP to form phosphatidylglycerol (PG). Last, cardiolipin synthase catalyzes the synthesis of cardiolipin by transferring a phosphatidyl group from a second CDP-diacylglycerol to PG. It requires a divalent metal cation cofactor.

Reactions among these elements
1. Dihydroxyacetone phosphate + NADH => Glycerol 3-phosphate + NAD; catalyst: Glycerol-3-phosphate dehydrogenase [NAD(+)], cytoplasmic (GPD1)

Proteins
Glycerol-3-phosphate dehydrogenase [NAD(+)], cytoplasmic (GPD1, P21695); 1-Acyl-sn-glycerol-3-phosphate acyltransferase epsilon (AGPAT5, Q9NUQ2); Phosphatidate cytidylyltransferase 2 (CDS2, O95674); CDP-diacylglycerol--glycerol-3-phosphate 3-phosphatidyltransferase, mitochondrial (PGS1, Q32NB8); Phosphatidylglycerophosphatase and protein-tyrosine phosphatase 1 (PTPMT1, Q8WUK0); Cardiolipin synthase (CRLS1, Q9UJA2); Glycerol-3-phosphate acyltransferase

Genes in the diagram
GPAM

Metabolites
Coenzyme A; Cytidine monophosphate; Cytidine triphosphate; Dihydroxyacetone phosphate; Glycerol 3-phosphate; Hydrogen Ion; Lauroyl-CoA; NAD; NADH; PG(16:0/16:0); Phosphate; Pyrophosphate; Undecanoyl-CoA; Water

References
PMID 16678169, PMID 21173190, PMID 22409430, PMID 16460752